blankName (saracardoso/Metabolic_Models): Chondroitin / heparan sulfate biosynthesis
Organism: Homo sapiens
45 reactions and 44 genes.

1. MAR07200, EC 2.4.2.26
   [protein]-L-serine + UDP-xylose => H+ + UDP + Xyl-L-Ser-[protein]  (endoplasmic reticulum)
   Genes: XYLT2 or XYLT1
   KEGG R05925; MetaNetX MNXR105263, MNXR109949

2. MAR07202, EC 2.4.1.133
   UDP-galactose + Xyl-L-Ser-[protein] => Gal-Xyl-L-Ser-[protein] + H+ + UDP  (Golgi apparatus)
   Genes: B4GALT7
   KEGG R05926; MetaNetX MNXR100017, MNXR109950

3. MAR07203, EC 2.4.1.134
   Gal-Xyl-L-Ser-[protein] + UDP-galactose => Gal2-Xyl-L-Ser-[protein] + H+ + UDP  (Golgi apparatus)
   Genes: B3GALT6
   KEGG R05927; MetaNetX MNXR100016

4. MAR07205, EC 2.4.1.135
   Gal2-Xyl-L-Ser-[protein] + UDP-glucuronate => 3-beta-D-glucuronosyl-3-beta-D-galactosyl-4-beta-D-galactosyl-O-beta-D-xylosylprotein + H+ + UDP  (Golgi apparatus)
   Genes: B3GAT1 or B3GAT2 or B3GAT3
   KEGG R05928; MetaNetX MNXR100174, MNXR108999

5. MAR07206, EC 2.4.1.174
   3-beta-D-glucuronosyl-3-beta-D-galactosyl-4-beta-D-galactosyl-O-beta-D-xylosylprotein + UDP-N-acetyl-D-galactosamine => chondroitin sulfate precursor (GalNAc-GlcA-(Gal)2-Xyl-L-Ser (protein)) + H+ + UDP  (Golgi apparatus)
   Genes: CSGALNACT1 or CSGALNACT2
   KEGG R05929; MetaNetX MNXR109951, MNXR99995

6. MAR07491, EC 2.8.2.5, 2.8.2.35
   chondroitin sulfate precursor (GalNAc-GlcA-(Gal)2-Xyl-L-Ser (protein)) + 2 PAPS => chondroitin sulfate A (GalNAc4S-GlcA), B (IdoA2S-GalNAc4S), and E (GalNAc4,6diS-GlcA), precursor 1 + 2 H+ + 2 PAP  (Golgi apparatus)
   Genes: CHST12 or CHST14 or CHST11 or CHST13
   MetaNetX MNXR104173

7. MAR07492, EC 2.8.2.17
   chondroitin sulfate A (GalNAc4S-GlcA), B (IdoA2S-GalNAc4S), and E (GalNAc4,6diS-GlcA), precursor 1 + 2 PAPS => chondroitin sulfate E (GalNAc4,6diS-GlcA), precursor 2 + 2 H+ + 2 PAP  (Golgi apparatus)
   Genes: CHST7
   MetaNetX MNXR104197

8. MAR07493, EC 2.4.1.175, 2.4.1.226
   chondroitin sulfate E (GalNAc4,6diS-GlcA), precursor 2 + UDP-glucuronate => chondroitin sulfate E (GalNAc4,6diS-GlcA), precursor 3 + H+ + UDP  (Golgi apparatus)
   Genes: CHPF2 or CHPF or CHSY1 or CHSY3
   MetaNetX MNXR100169

9. MAR07494, EC 2.4.1.226
   chondroitin sulfate E (GalNAc4,6diS-GlcA), precursor 3 + UDP-N-acetylglucosamine => chondroitin sulfate E (GalNAc4,6diS-GlcA), precursor 4 + H+ + UDP  (Golgi apparatus)
   Genes: CHPF or CHSY1 or CSGALNACT1 or CSGALNACT2 or CHSY3
   MetaNetX MNXR100000

10. MAR07551
   chondroitin sulfate E (GalNAc4,6diS-GlcA), precursor 4 + PAPS => chondroitin sulfate E (GalNAc4,6diS-GlcA), precursor 5a + H+ + PAP  (Golgi apparatus)
   Genes: CHST12 or CHST14 or CHST11 or CHST13
   MetaNetX MNXR104175

11. MAR07553, EC 2.8.2.17
   chondroitin sulfate E (GalNAc4,6diS-GlcA), precursor 5a + PAPS => chondroitin sulfate E (GalNAc4,6diS-GlcA) proteoglycan + H+ + PAP  (Golgi apparatus)
   Genes: CHST7
   MetaNetX MNXR104198

12. MAR07552, EC 2.8.2.17, 2.8.2.33
   chondroitin sulfate E (GalNAc4,6diS-GlcA), precursor 4 + PAPS => chondroitin sulfate E (GalNAc4,6diS-GlcA), precursor 5b + H+ + PAP  (Golgi apparatus)
   Genes: CHST3 or CHST7 or CHST15
   MetaNetX MNXR104199 Closed in the default model.

13. MAR07554
   chondroitin sulfate E (GalNAc4,6diS-GlcA), precursor 5b + PAPS => chondroitin sulfate E (GalNAc4,6diS-GlcA) proteoglycan + H+ + PAP  (Golgi apparatus)
   Evidence: PMID 10956661
   MetaNetX MNXR104177 Closed in the default model.

14. MAR07495, EC 2.4.1.175, 2.4.1.226
   chondroitin sulfate A (GalNAc4S-GlcA), B (IdoA2S-GalNAc4S), and E (GalNAc4,6diS-GlcA), precursor 1 + UDP-glucuronate => chondroitin sulfate A (GalNAc4S-GlcA) and B (IdoA2S-GalNAc4S), precursor 2 + H+ + UDP  (Golgi apparatus)
   Genes: CHPF2 or CHPF or CHSY1 or CHSY3
   MetaNetX MNXR100166 Closed in the default model.

15. MAR07496, EC 2.4.1.226
   chondroitin sulfate A (GalNAc4S-GlcA) and B (IdoA2S-GalNAc4S), precursor 2 + UDP-N-acetylglucosamine => chondroitin sulfate A (GalNAc4S-GlcA) and B (IdoA2S-GalNAc4S), precursor 3 + H+ + UDP  (Golgi apparatus)
   Genes: CHPF or CHSY1 or CSGALNACT1 or CSGALNACT2 or CHSY3
   MetaNetX MNXR99997 Closed in the default model.

16. MAR07497
   chondroitin sulfate A (GalNAc4S-GlcA) and B (IdoA2S-GalNAc4S), precursor 3 => chondroitin sulfate B (IdoA2S-GalNAc4S), precursor 4  (Golgi apparatus)
   MetaNetX MNXR100164 Closed in the default model.

17. MAR07509, EC 2.8.2.5, 2.8.2.35
   chondroitin sulfate B (IdoA2S-GalNAc4S), precursor 4 + PAPS => chondroitin sulfate B (IdoA2S-GalNAc4s), precursor 5 + H+ + PAP  (Golgi apparatus)
   Genes: CHST12 or CHST14 or CHST11 or CHST13
   MetaNetX MNXR104178 Closed in the default model.

18. MAR07510, EC 5.1.3.19, 2.8.2.-
   chondroitin sulfate B (IdoA2S-GalNAc4s), precursor 5 + PAPS => chondroitin sulfate B - dermatan sulfate (IdoA2S-GalNAc4S) proteoglycan + H+ + PAP  (Golgi apparatus)
   Genes: DSE or UST
   MetaNetX MNXR104157 Closed in the default model.

19. MAR07498
   chondroitin sulfate A (GalNAc4S-GlcA) and B (IdoA2S-GalNAc4S), precursor 3 + PAPS => chondroitin sulfate A (GalNAc4S-GlcA) proteoglycan + H+ + PAP  (Golgi apparatus)
   Genes: CHST12 or CHST14 or CHST11 or CHST13
   MetaNetX MNXR104174 Closed in the default model.

20. MAR07519, EC 2.8.2.17, 2.8.2.33
   chondroitin sulfate precursor (GalNAc-GlcA-(Gal)2-Xyl-L-Ser (protein)) + 2 PAPS => chondroitin sulfate C (GalNAc6S-GlcA) and D (GlcNAc6S-GlcA2S), precursor 1 + 2 H+ + 2 PAP  (Golgi apparatus)
   Genes: CHST3 or CHST7 or CHST15
   MetaNetX MNXR104193 Closed in the default model.

21. MAR07490
   chondroitin sulfate C (GalNAc6S-GlcA) and D (GlcNAc6S-GlcA2S), precursor 1 + 2 PAPS => chondroitin sulfate E (GalNAc4,6diS-GlcA), precursor 2 + 2 H+ + 2 PAP  (Golgi apparatus)
   MetaNetX MNXR104176 Closed in the default model.

22. MAR07520, EC 2.4.1.175, 2.4.1.226
   chondroitin sulfate C (GalNAc6S-GlcA) and D (GlcNAc6S-GlcA2S), precursor 1 + UDP-glucuronate => chondroitin sulfate C (GalNAc6S-GlcA), precursor 2 + H+ + UDP  (Golgi apparatus)
   Genes: CHPF2 or CHPF or CHSY1 or CHSY3
   MetaNetX MNXR100167 Closed in the default model.

23. MAR07521, EC 2.4.1.226
   chondroitin sulfate C (GalNAc6S-GlcA), precursor 2 + UDP-N-acetylglucosamine => chondroitin sulfate C (GalNAc6S-GlcA), precursor 3 + H+ + UDP  (Golgi apparatus)
   Genes: CHPF or CHSY1 or CSGALNACT1 or CSGALNACT2 or CHSY3
   MetaNetX MNXR99998 Closed in the default model.

24. MAR07522, EC 2.8.2.17, 2.8.2.33
   chondroitin sulfate C (GalNAc6S-GlcA), precursor 3 + PAPS => chondroitin sulfate C (GalNAc6S-GlcA) proteoglycan + H+ + PAP  (Golgi apparatus)
   Genes: CHST3 or CHST7 or CHST15
   MetaNetX MNXR104195 Closed in the default model.

25. MAR07534, EC 2.8.2.-
   chondroitin sulfate C (GalNAc6S-GlcA) and D (GlcNAc6S-GlcA2S), precursor 1 + PAPS => chondroitin sulfate D (GlcNAc6S-GlcA2S) precursor 2 + H+ + PAP  (Golgi apparatus)
   Genes: UST
   MetaNetX MNXR104155 Closed in the default model.

26. MAR07535, EC 2.4.1.175, 2.4.1.226
   chondroitin sulfate D (GlcNAc6S-GlcA2S) precursor 2 + UDP-glucuronate => chondroitin sulfate D (GlcNAc6S-GlcA2S), precursor 3 + H+ + UDP  (Golgi apparatus)
   Genes: CHPF2 or CHPF or CHSY1 or CHSY3
   MetaNetX MNXR100168 Closed in the default model.

27. MAR07536, EC 2.4.1.226
   chondroitin sulfate D (GlcNAc6S-GlcA2S), precursor 3 + UDP-N-acetylglucosamine => chondroitin sulfate D (GlcNAc6S-GlcA2S), precursor 4 + H+ + UDP  (Golgi apparatus)
   Genes: CHPF or CHSY1 or CSGALNACT1 or CSGALNACT2 or CHSY3
   MetaNetX MNXR99999 Closed in the default model.

28. MAR07537, EC 2.8.2.17, 2.8.2.33
   chondroitin sulfate D (GlcNAc6S-GlcA2S), precursor 4 + PAPS => chondroitin sulfate D (GlcNAc6S-GlcA2S), precursor 5 + H+ + PAP  (Golgi apparatus)
   Genes: CHST3 or CHST7 or CHST15
   MetaNetX MNXR104196 Closed in the default model.

29. MAR07538, EC 2.8.2.-
   chondroitin sulfate D (GlcNAc6S-GlcA2S), precursor 5 + PAPS => chondroitin sulfate D (GlcNAc6S-GlcA2S) proteoglycan + H+ + PAP  (Golgi apparatus)
   Genes: UST
   MetaNetX MNXR104156 Closed in the default model.

30. MAR07207, EC 2.4.1.223
   3-beta-D-glucuronosyl-3-beta-D-galactosyl-4-beta-D-galactosyl-O-beta-D-xylosylprotein + UDP-N-acetylglucosamine => H+ + heparan sulfate, precursor 1 + UDP  (Golgi apparatus)
   Genes: EXTL3 or EXTL2
   KEGG R05930; MetaNetX MNXR100200, MNXR109952

31. MAR07208, EC 2.4.1.224, 2.4.1.225
   heparan sulfate, precursor 1 + UDP-glucuronate => H+ + heparan sulfate, precursor 2 + UDP  (Golgi apparatus)
   Genes: EXT2 and EXT1
   MetaNetX MNXR100170

32. MAR07209, EC 2.4.1.223, 2.4.1.224, 2.4.1.225
   heparan sulfate, precursor 2 + UDP-N-acetylglucosamine => H+ + heparan sulfate, precursor 3 + UDP  (Golgi apparatus)
   Genes: (EXT2 and EXT1) or EXTL3 or EXTL1
   MetaNetX MNXR100202

33. MAR07210, EC 2.4.1.224, 2.4.1.225
   heparan sulfate, precursor 3 + UDP-glucuronate => H+ + heparan sulfate, precursor 4 + UDP  (Golgi apparatus)
   Genes: EXT2 and EXT1
   MetaNetX MNXR100171

34. MAR07211, EC 2.4.1.223, 2.4.1.224, 2.4.1.225
   heparan sulfate, precursor 4 + UDP-N-acetylglucosamine => H+ + heparan sulfate, precursor 5 + UDP  (Golgi apparatus)
   Genes: (EXT2 and EXT1) or EXTL3 or EXTL1
   MetaNetX MNXR100203

35. MAR07212, EC 2.4.1.224, 2.4.1.225
   heparan sulfate, precursor 5 + UDP-glucuronate => H+ + heparan sulfate, precursor 6 + UDP  (Golgi apparatus)
   Genes: EXT2 and EXT1
   MetaNetX MNXR100172

36. MAR07213, EC 2.4.1.223, 2.4.1.224, 2.4.1.225
   heparan sulfate, precursor 6 + UDP-N-acetylglucosamine => H+ + heparan sulfate, precursor 7 + UDP  (Golgi apparatus)
   Genes: (EXT2 and EXT1) or EXTL3 or EXTL1
   MetaNetX MNXR100204

37. MAR07214, EC 2.4.1.224, 2.4.1.225
   heparan sulfate, precursor 7 + UDP-glucuronate => H+ + heparan sulfate, precursor 8 + UDP  (Golgi apparatus)
   Genes: EXT2 and EXT1
   MetaNetX MNXR100173

38. MAR07215, EC 2.4.1.223, 2.4.1.224, 2.4.1.225
   heparan sulfate, precursor 8 + UDP-N-acetylglucosamine => H+ + heparan sulfate, precursor 9 + UDP  (Golgi apparatus)
   Genes: (EXT2 and EXT1) or EXTL3 or EXTL1
   MetaNetX MNXR100205

39. MAR07216, EC 2.8.2.8
   4 H2O + heparan sulfate, precursor 9 + 4 PAPS => 4 acetate + 4 H+ + heparan sulfate, precursor 10 + 4 PAP  (Golgi apparatus)
   Genes: NDST1 or NDST4 or NDST3 or NDST2 or ENSG00000272916
   MetaNetX MNXR100194

40. MAR07217, EC 5.1.3.17
   heparan sulfate, precursor 10 => heparan sulfate, precursor 11  (Golgi apparatus)
   Genes: GLCE
   KEGG R04389; MetaNetX MNXR100165, MNXR108860

41. MAR07218, EC 2.8.2.-
   heparan sulfate, precursor 11 + 2 PAPS => 2 H+ + heparan sulfate, precursor 12 + 2 PAP  (Golgi apparatus)
   Genes: HS2ST1
   MetaNetX MNXR104158

42. MAR07219, EC 2.8.2.-
   heparan sulfate, precursor 12 + 3 PAPS => 3 H+ + heparan sulfate, precursor 13 + 3 PAP  (Golgi apparatus)
   Genes: HS6ST1 or HS6ST2 or HS6ST3
   MetaNetX MNXR104200

43. MAR07220, EC 2.8.2.23
   heparan sulfate, precursor 13 + PAPS => H+ + heparan sulfate, precursor 14 + PAP  (Golgi apparatus)
   Genes: HS3ST1 or HS3ST4 or HS3ST5
   MetaNetX MNXR104165

44. MAR07221, EC 2.8.2.23, 2.8.2.29
   heparan sulfate, precursor 14 + PAPS => H+ + heparan sulfate, precursor 15 + PAP  (Golgi apparatus)
   Genes: HS3ST2 or HS3ST4 or HS3ST5
   MetaNetX MNXR104166

45. MAR07222, EC 2.8.2.23, 2.8.2.30
   heparan sulfate, precursor 15 + PAPS => H+ + heparan sulfate proteoglycan + PAP  (Golgi apparatus)
   Genes: HS3ST1 or HS3ST3B1 or HS3ST3A1 or HS3ST6 or HS3ST4 or HS3ST5
   MetaNetX MNXR104167